Organism: Bos taurus
Category: Metabolic
Propagated by homology from PW038136

Summary:
A triglyceride (TG, triacylglycerol, TAG, or triacylglyceride) is an ester derived from glycerol and three fatty acids. Triglycerides are the main constituents of body fat in humans and other animals, as well as vegetable fat. They are also present in the blood to enable the bidirectional transference of adipose fat and blood glucose from the liver, and are a major component of human skin oils (Wikipedia). De novo biosynthesis of triglycerides is also known as the phosphatidic acid pathway, and it is mainly associated with the liver and adipose tissue. All membrane-localized enzymes are coloured dark green in the image. First, dihydroxyacetone phosphate (or glycerone phosphate) from glycolysis is used by the cytosolic enzyme glycerol-3-phosphate dehydrogenase [NAD(+)] to synthesize sn-glycerol 3-phosphate. Second, the mitochondrial outer membrane enzyme glycerol-3-phosphate acyltransferase esterifies an acyl-group to the sn-1 position of sn-glycerol 3-phosphate to form 1-acyl-sn-glycerol 3-phosphate (lysophosphatidic acid or LPA). The next three steps are localized to the endoplasmic reticulum membrane. The enzyme 1-acyl-sn-glycerol-3-phosphate acyltransferase converts LPA into phosphatidic acid (1,2-diacyl-sn-glycerol 3-phosphate) by esterifying an acyl-group to the sn-2 position of the glycerol backbone. Next, magnesium-dependent phosphatidate phosphatase catalyzes the conversion of phosphatidic acid into diacylglycerol. Last, the enzyme diacylglycerol O-acyltransferase synthesizes triacylglycerol from diacylglycerol and a fatty acyl-CoA.

Reactions:
1. NADH + Dihydroxyacetone phosphate + Hydrogen Ion => NAD + Glycerol 3-phosphate; catalysed by Glycerol-3-phosphate dehydrogenase [NAD(+)], cytoplasmic (GPD1)
2. Octanoyl-CoA + Glycerol 3-phosphate => Coenzyme A + LPA(8:0/0:0); catalysed by Dihydroxyacetone phosphate acyltransferase (GNPAT)
3. Transport: LPA(8:0/0:0) [Mitochondrial Outer Membrane] => LPA(8:0/0:0) [Endoplasmic Reticulum Membrane]
4. LPA(8:0/0:0) + Pentadecanoyl-CoA => Coenzyme A + PA(8:0/15:0); catalysed by 1-acyl-sn-glycerol-3-phosphate acyltransferase alpha (AGPAT1)
5. Water + PA(8:0/15:0) => DG(8:0/15:0/0:0) + Phosphate; catalysed by Lipin 1 (LPIN1)
6. Isoheneicosanoyl-CoA + DG(8:0/15:0/0:0) => Coenzyme A + TG(8:0/15:0/i-21:0); catalysed by Diacylglycerol O-acyltransferase 1 (DGAT1)

Linked pathways:
Glycolysis via Dihydroxyacetone phosphate

Proteins:
Glycerol-3-phosphate dehydrogenase [NAD(+)], cytoplasmic (GPD1, Q5EA88); Dihydroxyacetone phosphate acyltransferase (GNPAT, A4IF87); Lipin 1 (LPIN1, E1BPE8); Diacylglycerol O-acyltransferase 1 (DGAT1, Q8MK44); 1-acyl-sn-glycerol-3-phosphate acyltransferase alpha (AGPAT1, Q95JH2)

Metabolites:
Coenzyme A; DG(8:0/15:0/0:0); Dihydroxyacetone phosphate; Glycerol 3-phosphate; Hydrogen Ion; Isoheneicosanoyl-CoA; LPA(8:0/0:0); NAD; NADH; Octanoyl-CoA; PA(8:0/15:0); Pentadecanoyl-CoA; Phosphate; TG(8:0/15:0/i-21:0); Water

References:
PMID 8944226

Pathway: De Novo Triacylglycerol Biosynthesis TG(8:0/15:0/i-21:0) (SMP0110131, PW111174)